# Chloroalkane and chloroalkene degradation - Synechocystis sp. PCC 6803 GT-I
KEGG pathway syt00625
Organism: Synechocystis sp. PCC 6803 GT-I (Prokaryotes > Bacteria > Cyanobacteriota > Synechocystis)
Genes are placed on KEGG's reference pathway by orthology. The organism may not use every step.
Class: Metabolism > Xenobiotics biodegradation and metabolism

Reactions
- Chloroacetaldehyde => Chloroacetic acid. Chloroacetaldehyde + NAD+ + H2O <=> Chloroacetic acid + NADH + H+ (R05286, EC 1.2.1.3). Catalysed by aldehyde dehydrogenase (NAD+): slr0091 (SYNGTI_2601).
- trans-3-Chloro-2-propene-1-ol => trans-3-Chloroallyl aldehyde. trans-3-Chloro-2-propene-1-ol + NAD+ <=> trans-3-Chloroallyl aldehyde + NADH + H+ (R05233, EC 1.1.1.1). Catalysed by S-(hydroxymethyl)glutathione dehydrogenase / alcohol dehydrogenase: sll0990 (SYNGTI_0589).
- trans-3-Chloroallyl aldehyde => trans-3-Chloroacrylic acid. trans-3-Chloroallyl aldehyde + H2O <=> trans-3-Chloroacrylic acid + 2 H+ (R05237, EC 1.2.1.3). Catalysed by aldehyde dehydrogenase (NAD+): slr0091.
- cis-3-Chloro-2-propene-1-ol => cis-3-Chloroallyl aldehyde. cis-3-Chloro-2-propene-1-ol + NAD+ <=> cis-3-Chloroallyl aldehyde + NADH + H+ (R05234, EC 1.1.1.1). Catalysed by S-(hydroxymethyl)glutathione dehydrogenase / alcohol dehydrogenase: sll0990.
- cis-3-Chloroallyl aldehyde => cis-3-Chloroacrylic acid. cis-3-Chloroallyl aldehyde + H2O <=> cis-3-Chloroacrylic acid + 2 H+ (R05238, EC 1.2.1.3). Catalysed by aldehyde dehydrogenase (NAD+): slr0091.
